Cardiolipin Biosynthesis CL(i-13:0/i-22:0/i-14:0/i-13:0) (SMP0060330, PW061280)

Organism: Homo sapiens
Category: Disease

Description:
Cardiolipin (CL) is an important component of the inner mitochondrial membrane where it constitutes about 20% of the total lipid composition. It is essential for the optimal function of numerous enzymes that are involved in mitochondrial energy metabolism. (Wikipedia) Cardiolipin biosynthesis occurs mainly in the mitochondria, but there also exists an alternative synthesis route for CDP-diacylglycerol that takes place in the endoplasmic reticulum. This second route may supplement this pathway. All membrane-localized enzymes are coloured dark green in the image. First, dihydroxyacetone phosphate (or glycerone phosphate) from glycolysis is used by the cytosolic enzyme glycerol-3-phosphate dehydrogenase [NAD(+)] to synthesize sn-glycerol 3-phosphate. Second, the mitochondrial outer membrane enzyme glycerol-3-phosphate acyltransferase esterifies an acyl-group to the sn-1 position of sn-glycerol 3-phosphate to form 1-acyl-sn-glycerol 3-phosphate (lysophosphatidic acid or LPA). Third, the enzyme 1-acyl-sn-glycerol-3-phosphate acyltransferase converts LPA into phosphatidic acid (PA or 1,2-diacyl-sn-glycerol 3-phosphate) by esterifying an acyl-group to the sn-2 position of the glycerol backbone. PA is then transferred to the inner mitochondrial membrane to continue cardiolipin synthesis. Fourth, magnesium-dependent phosphatidate cytidylyltransferase catalyzes the conversion of PA into CDP-diacylglycerol. Fifth, CDP-diacylglycerol--glycerol-3-phosphate 3-phosphatidyltransferase synthesizes phosphatidylglycerophosphate (PGP). Sixth, phosphatidylglycerophosphatase and protein-tyrosine phosphatase dephosphorylates PGP to form phosphatidylglycerol (PG). Last, cardiolipin synthase catalyzes the synthesis of cardiolipin by transferring a phosphatidyl group from a second CDP-diacylglycerol to PG. It requires a divalent metal cation cofactor. Newly synthesized cardiolipins undergo remodeling, a process carried out by the enzyme tafazzin. A mutated tafazzin gene disrupts this post-synthetic remodeling and causes Barth syndrome (BTHS), an X-linked human disease (PMID: 16973164). BTHS patients seem to lack acyl specificity and consequently, many potential cardiolipin species can exist (PMID: 16226238).

Reactions and transport:
1. NADH + Dihydroxyacetone phosphate + Hydrogen Ion => NAD + Glycerol 3-phosphate; catalysed by Glycerol-3-phosphate dehydrogenase [NAD(+)], cytoplasmic (GPD1)
2. Isotridecanoyl-CoA + Glycerol 3-phosphate => Coenzyme A + LPA(i-13:0/0:0); catalysed by Glycerol-3-phosphate acyltransferase 1, mitochondrial (GPAM)
3. LPA(i-13:0/0:0) + Isodocosanoyl-CoA => Coenzyme A + PA(i-13:0/i-22:0); catalysed by 1-acyl-sn-glycerol-3-phosphate acyltransferase epsilon (AGPAT5)
4. Cytidine triphosphate + PA(i-13:0/i-22:0) => CDP-DG(i-13:0/i-22:0) + Pyrophosphate; catalysed by Phosphatidate cytidylyltransferase 2 (CDS2); EC 2.7.7.41
5. CDP-DG(i-13:0/i-22:0) + Glycerol 3-phosphate => Cytidine monophosphate + PGP(i-13:0/i-22:0); catalysed by CDP-diacylglycerol--glycerol-3-phosphate 3-phosphatidyltransferase, mitochondrial (PGS1); EC 2.7.8.5
6. Water + PGP(i-13:0/i-22:0) => PG(i-13:0/i-22:0) + Phosphate; catalysed by Phosphatidylglycerophosphatase and protein-tyrosine phosphatase 1 (PTPMT1)
7. CDP-DG(i-14:0/i-13:0) + PG(i-13:0/i-22:0) => CL(i-13:0/i-22:0/i-14:0/i-13:0) + Cytidine monophosphate; catalysed by Cardiolipin synthase (CRLS1)

Linked pathways:
Glycolysis via Dihydroxyacetone phosphate

Proteins:
Phosphatidate cytidylyltransferase 2 (CDS2, O95674); Cardiolipin synthase (CRLS1, Q9UJA2); CDP-diacylglycerol--glycerol-3-phosphate 3-phosphatidyltransferase, mitochondrial (PGS1, Q32NB8); Glycerol-3-phosphate acyltransferase 1, mitochondrial (GPAM, Q9HCL2); Glycerol-3-phosphate dehydrogenase [NAD(+)], cytoplasmic (GPD1, P21695); Phosphatidylglycerophosphatase and protein-tyrosine phosphatase 1 (PTPMT1, Q8WUK0); 1-acyl-sn-glycerol-3-phosphate acyltransferase epsilon (AGPAT5, Q9NUQ2)

Metabolites:
CDP-DG(i-13:0/i-22:0); CDP-DG(i-14:0/i-13:0); CL(i-13:0/i-22:0/i-14:0/i-13:0); Coenzyme A; Cytidine monophosphate; Cytidine triphosphate; Dihydroxyacetone phosphate; Glycerol 3-phosphate; Hydrogen Ion; Isodocosanoyl-CoA; Isotridecanoyl-CoA; LPA(i-13:0/0:0); NAD; NADH; PA(i-13:0/i-22:0); PG(i-13:0/i-22:0); PGP(i-13:0/i-22:0); Phosphate; Pyrophosphate; Water

References:
PMID 16678169, PMID 21173190, PMID 22409430, PMID 18238778, PMID 16460752, PMID 24549054, PMID 7772607, PMID 14702039, PMID 17974005